Cardiolipin Biosynthesis CL(a-13:0/18:2(9Z,11Z)/i-18:0/i-16:0) (SMP0043547, PW044451)

Organism: Homo sapiens
Category: Disease

Summary:
Cardiolipin (CL) is an important component of the inner mitochondrial membrane where it constitutes about 20% of the total lipid composition. It is essential for the optimal function of numerous enzymes that are involved in mitochondrial energy metabolism. (Wikipedia) Cardiolipin biosynthesis occurs mainly in the mitochondria, but there also exists an alternative synthesis route for CDP-diacylglycerol that takes place in the endoplasmic reticulum. This second route may supplement this pathway. All membrane-localized enzymes are coloured dark green in the image. First, dihydroxyacetone phosphate (or glycerone phosphate) from glycolysis is used by the cytosolic enzyme glycerol-3-phosphate dehydrogenase [NAD(+)] to synthesize sn-glycerol 3-phosphate. Second, the mitochondrial outer membrane enzyme glycerol-3-phosphate acyltransferase esterifies an acyl-group to the sn-1 position of sn-glycerol 3-phosphate to form 1-acyl-sn-glycerol 3-phosphate (lysophosphatidic acid or LPA). Third, the enzyme 1-acyl-sn-glycerol-3-phosphate acyltransferase converts LPA into phosphatidic acid (PA or 1,2-diacyl-sn-glycerol 3-phosphate) by esterifying an acyl-group to the sn-2 position of the glycerol backbone. PA is then transferred to the inner mitochondrial membrane to continue cardiolipin synthesis. Fourth, magnesium-dependent phosphatidate cytidylyltransferase catalyzes the conversion of PA into CDP-diacylglycerol. Fifth, CDP-diacylglycerol--glycerol-3-phosphate 3-phosphatidyltransferase synthesizes phosphatidylglycerophosphate (PGP). Sixth, phosphatidylglycerophosphatase and protein-tyrosine phosphatase dephosphorylates PGP to form phosphatidylglycerol (PG). Last, cardiolipin synthase catalyzes the synthesis of cardiolipin by transferring a phosphatidyl group from a second CDP-diacylglycerol to PG. It requires a divalent metal cation cofactor. Newly synthesized cardiolipins undergo remodeling, a process carried out by the enzyme tafazzin. A mutated tafazzin gene disrupts this post-synthetic remodeling and causes Barth syndrome (BTHS), an X-linked human disease (PMID: 16973164). BTHS patients seem to lack acyl specificity and consequently, many potential cardiolipin species can exist (PMID: 16226238).

Reactions:
1. NADH + Dihydroxyacetone phosphate + Hydrogen Ion => NAD + Glycerol 3-phosphate; enzyme: Glycerol-3-phosphate dehydrogenase [NAD(+)], cytoplasmic (GPD1)
2. Anteisotridecanoyl-CoA + Glycerol 3-phosphate => Coenzyme A + LPA(a-13:0/0:0); enzyme: Glycerol-3-phosphate acyltransferase 1, mitochondrial (GPAM)
3. LPA(a-13:0/0:0) + (9Z,11Z)-Octadecadienoyl-CoA => Coenzyme A + PA(a-13:0/18:2(9Z,11Z)); enzyme: 1-acyl-sn-glycerol-3-phosphate acyltransferase epsilon (AGPAT5)
4. Cytidine triphosphate + PA(a-13:0/18:2(9Z,11Z)) => CDP-DG(a-13:0/18:2(9Z,11Z)) + Pyrophosphate; enzyme: Phosphatidate cytidylyltransferase 2 (CDS2); EC 2.7.7.41
5. CDP-DG(a-13:0/18:2(9Z,11Z)) + Glycerol 3-phosphate => Cytidine monophosphate + PGP(a-13:0/18:2(9Z,11Z)); enzyme: CDP-diacylglycerol--glycerol-3-phosphate 3-phosphatidyltransferase, mitochondrial (PGS1); EC 2.7.8.5
6. Water + PGP(a-13:0/18:2(9Z,11Z)) => PG(a-13:0/18:2(9Z,11Z)) + Phosphate; enzyme: Phosphatidylglycerophosphatase and protein-tyrosine phosphatase 1 (PTPMT1)
7. PG(a-13:0/18:2(9Z,11Z)) + CDP-DG(i-18:0/i-16:0) => Cytidine monophosphate + CL(a-13:0/18:2(9Z,11Z)/i-18:0/i-16:0); enzyme: Cardiolipin synthase (CRLS1)

Linked pathways:
Glycolysis via Dihydroxyacetone phosphate

Proteins:
Phosphatidate cytidylyltransferase 2 (CDS2, O95674); Cardiolipin synthase (CRLS1, Q9UJA2); CDP-diacylglycerol--glycerol-3-phosphate 3-phosphatidyltransferase, mitochondrial (PGS1, Q32NB8); Glycerol-3-phosphate acyltransferase 1, mitochondrial (GPAM, Q9HCL2); Glycerol-3-phosphate dehydrogenase [NAD(+)], cytoplasmic (GPD1, P21695); Phosphatidylglycerophosphatase and protein-tyrosine phosphatase 1 (PTPMT1, Q8WUK0); 1-acyl-sn-glycerol-3-phosphate acyltransferase epsilon (AGPAT5, Q9NUQ2)

Metabolites:
(9Z,11Z)-Octadecadienoyl-CoA; Anteisotridecanoyl-CoA; CDP-DG(a-13:0/18:2(9Z,11Z)); CDP-DG(i-18:0/i-16:0); CL(a-13:0/18:2(9Z,11Z)/i-18:0/i-16:0); Coenzyme A; Cytidine monophosphate; Cytidine triphosphate; Dihydroxyacetone phosphate; Glycerol 3-phosphate; Hydrogen Ion; LPA(a-13:0/0:0); NAD; NADH; PA(a-13:0/18:2(9Z,11Z)); PG(a-13:0/18:2(9Z,11Z)); PGP(a-13:0/18:2(9Z,11Z)); Phosphate; Pyrophosphate; Water

References:
PMID 16678169, PMID 21173190, PMID 22409430, PMID 18238778, PMID 16460752, PMID 24549054, PMID 7772607, PMID 14702039, PMID 17974005